One subsystem of R_reduced_model_CF_WT_P4_Bio143 (LewisLabUCSD/iCHO3K), a genome-scale metabolic model of an organism or community that the file does not name: 70 reactions and 106 genes.

- h2o + 1-phosphatidyl-1d-myo-inositol 5-phosphate(3-) -> phosphate + 1-phosphatidyl-1d-myo-inositol(1-) in the Golgi apparatus. Phosphatidylinositol-3, 4, 5-Trisphosphate 3-Phosphatase, encoded by LOC100753123 or Pten.
- udp-n-acetyl-d-glucosamine + 1-phosphatidyl-1d-myo-inositol(1-) -> H+ + udp c9h11n2o12p2 + 6-(n-acetyl-alpha-d-glucosaminyl)-1-phosphatidyl-1d-myo-inositol(1-) in the endoplasmic reticulum. Phosphatidylinositol N-Acetylglucosaminyltransferase, encoded by Pigq or Pigh or Pigc or Pyurf or Piga or LOC100769454 or Pigy.
- h2o + 6-(n-acetyl-alpha-d-glucosaminyl)-1-phosphatidyl-1d-myo-inositol(1-) -> acetate + 6-(alpha-d-glucosaminyl)-1-phosphatidyl-1d-myo-inositol in the endoplasmic reticulum. N-Acetylglucosaminylphosphatidylinositol Deacetylase, encoded by Pigl.
- palmitoyl-coa (n-c16:0coa) + 6-(alpha-d-glucosaminyl)-1-phosphatidyl-1d-myo-inositol -> CoA + glucosaminyl-acylphosphatidylinositol in the endoplasmic reticulum. HMR_7187, encoded by Pigw.
- d-glucose 6-phosphate -> 1d-myo-inositol 1-phosphate(2-) in the cytosol. Myo-Inositol-1-Phosphate Synthase (EC 5.5.1.4), encoded by Isyna1.
- h2o + 1d-myo-inositol 1-phosphate(2-) -> phosphate + myo-inositol in the cytosol. myo-inositol 1-phosphatase (EC 3.1.3.25), encoded by Impa1 or Impa2 or Mtmr1 or Mtmr2.
- o2 + myo-inositol -> H+ + h2o + d-glucuronate in the cytosol. inositol oxygenase (EC 1.13.99.1), encoded by Miox.
- d-glucose 6-phosphate -> 1d-myo-inositol 3-phosphate(2-) in the cytosol. 1D-Myo-Inositol-3-Phosphate Lyase (Isomerizing) (EC 5.5.1.4), encoded by Isyna1.
- h2o + 1d-myo-inositol 3-phosphate(2-) -> phosphate + myo-inositol in the cytosol. myo-inositol 3-phosphatase (EC 3.1.3.25), encoded by Impa1 or Impa2.
- h2o + 1-phosphatidyl-1d-myo-inositol 3,5-bisphosphate(5-) -> phosphate + 1-phosphatidyl-1d-myo-inositol 3-phosphate(3-) in the cytosol. HMR 6545, encoded by Mtmr7 or Phpt1 or Mtmr1 or Mtmr2 or Tns2 or Nt5dc3 or Fig4 or Plppr5 or Nt5c or Sgpp1 or Ctdspl2 or Ptprq or Mtmr6 or Dusp11 or Ptpdc1 or Plpp7 or Sgpp2 or Mtmr14 or Inppl1 or Pmpca or Inpp5f or Nt5m or Plpp6 or Sacm1l or LOC100758361.
- atp c10h12n5o13p3 + 1-phosphatidyl-1d-myo-inositol 3-phosphate(3-) -> H+ + adp c10h12n5o10p2 + 1-phosphatidyl-1d-myo-inositol 3,4-bisphosphate(5-) in the cytosol. phosphatidylinositol 3-phosphate 4-kinase, encoded by LOC100750926 or Pip5k1a or Pip5k1c or Pip4k2b or Pip4k2a.
- h2o + 1-phosphatidyl-1d-myo-inositol 3,4-bisphosphate(5-) -> phosphate + 1-phosphatidyl-1d-myo-inositol 4-phosphate(3-) in the cytosol. Phosphatidylinositol-3, 4, 5-Trisphosphate 3-Phosphatase (EC 3.1.3.64, 3.1.3.67), encoded by Pten or LOC100753123.
- atp c10h12n5o13p3 + 1-phosphatidyl-1d-myo-inositol 4-phosphate(3-) -> H+ + adp c10h12n5o10p2 + 1-phosphatidyl-1d-myo-inositol 3,4-bisphosphate(5-) in the cytosol. phosphatidylinositol 4-phosphate 3-kinase, encoded by ((Pik3ca or Pik3cb or Pik3cd) and (Pik3r1 or Pik3r2 or LOC100774067)) or (Pik3cg and (Pik3r5 or Pik3r6)) or Pik3c2g or Pik3c2a or Pik3c2b.
- h2o + 1-phosphatidyl-1d-myo-inositol 3,4-bisphosphate(5-) -> phosphate + 1-phosphatidyl-1d-myo-inositol 3-phosphate(3-) in the cytosol. 1-Phosphatidyl-1D-Myo-Inositol-3, 4-Bisphosphate 4-Phosphohydrolase (EC 3.1.3.66), encoded by Inpp4a or Inpp4b.
- atp c10h12n5o13p3 + 1-phosphatidyl-1d-myo-inositol 3-phosphate(3-) -> H+ + adp c10h12n5o10p2 + 1-phosphatidyl-1d-myo-inositol 3,5-bisphosphate(5-) in the cytosol. phosphatidylinositol 3-phosphate 5-kinase, encoded by LOC100750926 or Pip5k1c or Pip5k1a or Pikfyve.
- atp c10h12n5o13p3 + 1-phosphatidyl-1d-myo-inositol 3,5-bisphosphate(5-) -> H+ + adp c10h12n5o10p2 + 1-phosphatidyl-1d-myo-inositol 3,4,5-trisphosphate(7-) in the cytosol. 1-Phosphatidylinositol-4-Phosphate 5-Kinase, encoded by LOC100750926 or Pip5k1a or Pip5kl1 or Pip5k1c.
- h2o + 1-phosphatidyl-1d-myo-inositol 3,4,5-trisphosphate(7-) -> phosphate + 1-phosphatidyl-1d-myo-inositol 3,5-bisphosphate(5-) in the cytosol. Phosphatidylinositol-3, 4, 5-Trisphosphate 3-Phosphatase, encoded by LOC100753123 or Pten.
- h2o + 1-phosphatidyl-1d-myo-inositol 3,4,5-trisphosphate(7-) -> phosphate + phosphatidylinositol 4,5-bisphosphate in the cytosol. phosphatidylinositol-3,4,5-trisphosphate 3-phosphatase, encoded by Pten or LOC100753123.
- atp c10h12n5o13p3 + phosphatidylinositol 4,5-bisphosphate -> H+ + adp c10h12n5o10p2 + 1-phosphatidyl-1d-myo-inositol 3,4,5-trisphosphate(7-) in the cytosol. phosphatidylinositol 4,5-bisphosphate 3-kinase, encoded by (Pik3ca or Pik3cb or Pik3cd) and (Pik3r1 or Pik3r2 or LOC100774067).
- h2o + 1-phosphatidyl-1d-myo-inositol 3,4,5-trisphosphate(7-) -> phosphate + 1-phosphatidyl-1d-myo-inositol 3,4-bisphosphate(5-) in the cytosol. phosphatidylinositol-3,4,5-trisphosphate 5-phosphatase, encoded by Inpp5b or Inpp5j or Inpp5d or Inppl1 or Synj2 or Inpp5e or Synj1 or Inpp5j or Synj1 or Inpp5a.
- atp c10h12n5o13p3 + 1-phosphatidyl-1d-myo-inositol 3,4-bisphosphate(5-) -> H+ + adp c10h12n5o10p2 + 1-phosphatidyl-1d-myo-inositol 3,4,5-trisphosphate(7-) in the cytosol. phosphatidylinositol 3,4-bisphosphate 5-kinase, encoded by LOC100750926 or Pip5k1a or Pip5k1c.
- h2o + phosphatidylinositol 4,5-bisphosphate -> phosphate + 1-phosphatidyl-1d-myo-inositol 5-phosphate(3-) in the cytosol. phosphatidylinositol-4,5-bisphosphate 4-phosphatase, encoded by Pip4p1 or Pip4p2.
- h2o + 1-phosphatidyl-1d-myo-inositol 5-phosphate(3-) -> phosphate + 1-phosphatidyl-1d-myo-inositol(1-) in the cytosol. Phosphatidylinositol-3, 4, 5-Trisphosphate 3-Phosphatase, encoded by LOC100753123 or Pten.
- atp c10h12n5o13p3 + 1-phosphatidyl-1d-myo-inositol(1-) -> H+ + adp c10h12n5o10p2 + 1-phosphatidyl-1d-myo-inositol 3-phosphate(3-) in the cytosol. phosphatidylinositol 3-kinase, encoded by ((Pik3ca or Pik3cb or Pik3cd) and (Pik3r1 or Pik3r2 or LOC100774067)) or (Pik3cg and (Pik3r5 or Pik3r6)) or (Pik3c3 and Pik3r4) or Pik3c2g or Pik3c2a or Pik3c2b.
- atp c10h12n5o13p3 + 1-phosphatidyl-1d-myo-inositol(1-) -> H+ + adp c10h12n5o10p2 + 1-phosphatidyl-1d-myo-inositol 5-phosphate(3-) in the cytosol. phosphatidylinositol 5-kinase, encoded by Pip5k1a or Pip5k1c or LOC100750926.
- atp c10h12n5o13p3 + 1-phosphatidyl-1d-myo-inositol 5-phosphate(3-) -> H+ + adp c10h12n5o10p2 + 1-phosphatidyl-1d-myo-inositol 3,5-bisphosphate(5-) in the cytosol. phosphatidylinositol-5-phosphate 3-kinase, encoded by (Pik3r1 and Pik3cb) or (Pik3r5 and Pik3cg) or (Pik3r1 and Pik3ca) or Pik3c2b or Pik3c2a or (Pik3cd and Pik3r2) or (Pik3r2 and Pik3cb) or Pik3c2g or (Pik3ca and LOC100774067) or Pik3cg or (Pik3cb and LOC100774067) or (Pik3cd and Pik3r1) or (Pik3r2 and Pik3ca) or Pik3c3 or (Pik3cd and LOC100774067).
- atp c10h12n5o13p3 + 1-phosphatidyl-1d-myo-inositol 5-phosphate(3-) -> H+ + adp c10h12n5o10p2 + phosphatidylinositol 4,5-bisphosphate in the cytosol. phosphatidylinositol-5-phosphate 4-kinase, encoded by Pip4k2c or Pip4k2a or Pip4k2b.
- h2o + phosphatidylinositol 4,5-bisphosphate -> phosphate + 1-phosphatidyl-1d-myo-inositol 4-phosphate(3-) in the cytosol. phosphatidylinositol-4,5-bisphosphate 5-phosphatase, encoded by Inpp5b or Synj1 or Inpp5e or Inpp5j or Inpp5k or Synj2 or Ocrl.
- h2o + 1-phosphatidyl-1d-myo-inositol 4-phosphate(3-) -> H+ + Diacylglycerol + 1d-myo-inositol 1,4-bisphosphate in the cytosol. phosphatidylinositol 4-phosphate phospholipase C, encoded by Plcz1 or Plcd3 or Plcxd2 or Plcd1 or Plce1 or Plcg2 or Plcb4 or Plcb1 or Plcb3 or Plcg1 or Plcl1 or Plcb2 or Plch2 or Plch1 or Plcd4.
- h2o + 1d-myo-inositol 1,4-bisphosphate -> phosphate + 1d-myo-inositol 1-phosphate(2-) in the cytosol. inositol-1,4-bisphosphate 4-phosphatase, no gene assigned.
- h2o + 1d-myo-inositol 1,4-bisphosphate -> phosphate + 1d-myo-inositol 4-phosphate(2-) in the cytosol. inositol-1,4-bisphosphate 1-phosphatase (EC 3.1.3.57), encoded by LOC100755639 or Inpp1.
- atp c10h12n5o13p3 + 1d-myo-inositol 4-phosphate(2-) -> H+ + adp c10h12n5o10p2 + 1d-myo-inositol 3,4-bisphosphate in the cytosol. phosphatidylinositol-4-phosphate 3-kinase, no gene assigned.
- h2o + 1d-myo-inositol 3,4-bisphosphate -> phosphate + 1d-myo-inositol 3-phosphate(2-) in the cytosol. inositol-3,4-bisphosphate 4-phosphatase (EC 3.1.3.66), encoded by Inpp4a or Inpp4b.
- h2o + 1d-myo-inositol 4-phosphate(2-) -> phosphate + myo-inositol in the cytosol. myo-inositol 4-phosphatase (EC 3.1.3.25), encoded by Impa1 or Impa2.
- h2o + 1-phosphatidyl-1d-myo-inositol 4-phosphate(3-) -> phosphate + 1-phosphatidyl-1d-myo-inositol(1-) in the cytosol. phosphatidylinositol-4-phosphate 4-phosphatase, no gene assigned.
- h2o + 1-phosphatidyl-1d-myo-inositol(1-) -> H+ + Diacylglycerol + 1d-myo-inositol 1-phosphate(2-) in the cytosol. phosphatidylinositol phospholipase C, encoded by Plcb1 or Plcg2 or Plch1 or Plcd3 or Plcz1 or Plcd4 or Plch2 or Plcg1 or Plce1 or Plcxd2 or Plcb4 or Plcb3 or Plcl1 or Plcb2 or Plcd1.
- h2o + phosphatidylinositol 4,5-bisphosphate -> H+ + Diacylglycerol + 1d myo inositol 1 4 5 trisphosphate c6h9o15p3 in the cytosol. phosphatidylinositol 4,5-bisphosphate phospholipase C, encoded by Plcz1 or Plcd3 or Plcxd2 or Plch1 or Plce1 or Plcg2 or Plcb4 or Plcb1 or Plcb3 or Plcg1 or Plcl1 or Plcd4 or Plcb2 or Plch2 or Plcd1.
- atp c10h12n5o13p3 + 1d myo inositol 1 4 5 trisphosphate c6h9o15p3 -> H+ + adp c10h12n5o10p2 + 1d myo inositol 1 3 4 5 tetrakisphosphate c6h8o18p4 in the cytosol. inositol-1,4,5-trisphosphate 3-kinase, encoded by Itpka or Itpkc or Itpkb.
- h2o + 1d myo inositol 1 3 4 5 tetrakisphosphate c6h8o18p4 -> phosphate + 1d myo inositol 1 4 5 trisphosphate c6h9o15p3 in the cytosol. D-Myo-Inositol 1, 3, 4, 5-Tetrakisphosphate 3-Phosphohydrolase, encoded by Minpp1.
- h2o + 1d myo inositol 1 4 5 trisphosphate c6h9o15p3 -> phosphate + 1d-myo-inositol 1,4-bisphosphate in the cytosol. inositol-1,4,5-trisphosphate 5-phosphatase, encoded by Inpp5d or Synj1 or Inppl1 or Inpp5j or Synj1 or Inpp5j or Inpp5b or Inpp5e or Inpp5a.
- h2o + 1d myo inositol 1 3 4 5 tetrakisphosphate c6h8o18p4 -> phosphate + 1d-myo-inositol 1,3,4-trisphosphate in the cytosol. inositol-1,3,4,5-trisphosphate 5-phosphatase, encoded by Inpp5d or Synj1 or Inppl1 or Inpp5j or Synj1 or Inpp5j or Inpp5b or Inpp5e or Inpp5a.
- atp c10h12n5o13p3 + 1d-myo-inositol 1,3,4-trisphosphate -> H+ + adp c10h12n5o10p2 + 1d myo inositol 1 3 4 5 tetrakisphosphate c6h8o18p4 in the cytosol. ATP:1D-Myo-Inositol-1, 3, 4-Trisphosphate 5-Phosphotransferase, encoded by Itpk1.
- h2o + 1d-myo-inositol 1,3,4-trisphosphate -> phosphate + 1d-myo-inositol 1,3-bisphosphate in the cytosol. inositol-1,3,4-trisphosphate 4-phosphatase (EC 3.1.3.66), encoded by Inpp4a or Inpp4b.
- h2o + 1d-myo-inositol 1,3-bisphosphate -> phosphate + 1d-myo-inositol 1-phosphate(2-) in the cytosol. inositol-1,3-bisphosphate 3-phosphatase (EC 3.1.3.64), encoded by Mtmr7.
- h2o + 1d-myo-inositol 1,3,4-trisphosphate -> phosphate + 1d-myo-inositol 3,4-bisphosphate in the cytosol. inositol-1,3,4-trisphosphate 1-phosphatase (EC 3.1.3.57), encoded by LOC100755639 or Inpp1.
- atp c10h12n5o13p3 + Phytic acid -> H+ + adp c10h12n5o10p2 + 5 diphosphoinositol pentakisphosphate c6h6o27p7 in the cytosol. ATP:1D-Myo-Inositol-Hexakisphosphate 5-Phosphotransferase, encoded by Ip6k2 or Ppip5k2 or Ip6k3 or Ppip5k1 or Ip6k1.
- atp c10h12n5o13p3 + h2o + 5 diphosphoinositol pentakisphosphate c6h6o27p7 -> diphosphate + adp c10h12n5o10p2 + Phytic acid in the cytosol. ATP:1D-Myo-Inositol-5-Diphosphate-Pentakisphosphate Phosphotransferase, encoded by Ppip5k2 or Ppip5k1.
- h2o + Phytic acid -> H+ + phosphate + myo-inositol 1,3,4,5,6-pentakisphosphate(10-) in the cytosol. inositol-1,2,3,4,5,6-hexaphosphate 2-phosphatase, encoded by Ip6k3 or Ip6k1 or LOC100758392 or Nudt4 or LOC103158569.
- atp c10h12n5o13p3 + myo-inositol 1,3,4,5,6-pentakisphosphate(10-) -> adp c10h12n5o10p2 + Phytic acid in the cytosol. inositol-1,3,4,5,6-pentakisphosphate 2-kinase, encoded by Ippk.
- h2o + 5 diphosphoinositol pentakisphosphate c6h6o27p7 -> phosphate + Phytic acid in the cytosol. 5-diphosphoinositol-1,2,3,4,6-pentakisphosphate diphosphohydrolase (EC 3.6.1.52), encoded by LOC100758392 or Nudt4 or LOC103158569 or Ip6k3 or Ip6k1.
- atp c10h12n5o13p3 + Phytic acid -> H+ + adp c10h12n5o10p2 + 5 diphosphoinositol pentakisphosphate c6h6o27p7 in the nucleus. inositol hexakisphosphate kinase, nuclear (EC 2.7.4.21), encoded by Ip6k2 or Ip6k3 or Ip6k1.
- h2o + 5 diphosphoinositol pentakisphosphate c6h6o27p7 -> phosphate + Phytic acid in the nucleus. 5-diphosphoinositol-1,2,3,4,6-pentakisphosphate diphosphohydrolase, nuclear (EC 3.6.1.52), encoded by Ip6k2 or Ip6k1 or Ip6k3 or Nudt4 or LOC100758392 or LOC103158569.
- h2o + Phytic acid -> H+ + phosphate + myo-inositol 1,3,4,5,6-pentakisphosphate(10-) in the nucleus. diphosphoinositol-1,3,4,6-tetrakisphosphate diphosphohydrolase, nucleus, encoded by Ip6k3 or Ip6k2 or Ip6k1 or LOC100758392 or LOC103158569.
- h2o + 1-phosphatidyl-1d-myo-inositol 3,4,5-trisphosphate(7-) -> phosphate + phosphatidylinositol 4,5-bisphosphate in the nucleus. phosphatidylinositol-3,4,5-trisphosphate 3-phosphatase, nuclear, encoded by Pten.
- atp c10h12n5o13p3 + phosphatidylinositol 4,5-bisphosphate -> H+ + adp c10h12n5o10p2 + 1-phosphatidyl-1d-myo-inositol 3,4,5-trisphosphate(7-) in the nucleus. phosphatidylinositol 4,5-bisphosphate 3-kinase, nuclear, no gene assigned.
- h2o + 1-phosphatidyl-1d-myo-inositol 3,4,5-trisphosphate(7-) -> phosphate + 1-phosphatidyl-1d-myo-inositol 3,4-bisphosphate(5-) in the nucleus. phosphatidylinositol-3,4,5-trisphosphate 5-phosphatase, nuclear, no gene assigned.
- h2o + 1-phosphatidyl-1d-myo-inositol 3,4-bisphosphate(5-) -> phosphate + 1-phosphatidyl-1d-myo-inositol 4-phosphate(3-) in the nucleus. phosphatidylinositol-3,4-bisphosphate 3-phosphatase, nuclear, encoded by Pten.
- atp c10h12n5o13p3 + 1-phosphatidyl-1d-myo-inositol 4-phosphate(3-) -> H+ + adp c10h12n5o10p2 + 1-phosphatidyl-1d-myo-inositol 3,4-bisphosphate(5-) in the nucleus. phosphatidylinositol 4-phosphate 3-kinase, nuclear, no gene assigned.
- h2o + 1-phosphatidyl-1d-myo-inositol 3,4-bisphosphate(5-) -> phosphate + 1-phosphatidyl-1d-myo-inositol 3-phosphate(3-) in the nucleus. phosphatidylinositol-3,4-bisphosphate 4-phosphatase, nuclear, no gene assigned.
- h2o + 1-phosphatidyl-1d-myo-inositol 3-phosphate(3-) -> phosphate + 1-phosphatidyl-1d-myo-inositol(1-) in the nucleus. phosphatidylinositol-3-phosphate 3-phosphatase, nuclear, encoded by Pten.
- atp c10h12n5o13p3 + 1-phosphatidyl-1d-myo-inositol(1-) -> H+ + adp c10h12n5o10p2 + 1-phosphatidyl-1d-myo-inositol 3-phosphate(3-) in the nucleus. phosphatidylinositol 3-kinase, nuclear, no gene assigned.
- atp c10h12n5o13p3 + 1-phosphatidyl-1d-myo-inositol 3-phosphate(3-) -> H+ + adp c10h12n5o10p2 + 1-phosphatidyl-1d-myo-inositol 3,4-bisphosphate(5-) in the nucleus. phosphatidylinositol 3-phosphate 4-kinase, nuclear, no gene assigned.
- atp c10h12n5o13p3 + 1-phosphatidyl-1d-myo-inositol 3,4-bisphosphate(5-) -> H+ + adp c10h12n5o10p2 + 1-phosphatidyl-1d-myo-inositol 3,4,5-trisphosphate(7-) in the nucleus. phosphatidylinositol 3,4-bisphosphate 5-kinase, nuclear, no gene assigned.
- atp c10h12n5o13p3 + 1-phosphatidyl-1d-myo-inositol(1-) -> H+ + adp c10h12n5o10p2 + 1-phosphatidyl-1d-myo-inositol 4-phosphate(3-) in the nucleus. phosphatidylinositol 4-kinase, nuclear, no gene assigned.
- atp c10h12n5o13p3 + 1-phosphatidyl-1d-myo-inositol 4-phosphate(3-) -> H+ + adp c10h12n5o10p2 + phosphatidylinositol 4,5-bisphosphate in the nucleus. phosphatidylinositol 4-phosphate 5-kinase, nuclear, no gene assigned.
- h2o + phosphatidylinositol 4,5-bisphosphate -> phosphate + 1-phosphatidyl-1d-myo-inositol 4-phosphate(3-) in the nucleus. phosphatidylinositol-4,5-bisphosphate 5-phosphatase, nuclear, no gene assigned.
- h2o + 1-phosphatidyl-1d-myo-inositol 4-phosphate(3-) -> H+ + 1d-myo-inositol 1,4-bisphosphate + Diacylglycerol in the nucleus. phosphatidylinositol 4-phosphate phospholipase C, nucleus, encoded by Plcb1.
- atp c10h12n5o13p3 + 1-phosphatidyl-1d-myo-inositol(1-) -> H+ + adp c10h12n5o10p2 + 1-phosphatidyl-1d-myo-inositol 5-phosphate(3-) in the nucleus. phosphatidylinositol 5-kinase, nuclear, encoded by Pip5k1a or Pip5k1c or LOC100750926.
- atp c10h12n5o13p3 + 1-phosphatidyl-1d-myo-inositol 5-phosphate(3-) -> H+ + adp c10h12n5o10p2 + phosphatidylinositol 4,5-bisphosphate in the nucleus. phosphatidylinositol-5-phosphate 4-kinase, nuclear, no gene assigned.
- h2o + 1-phosphatidyl-1d-myo-inositol(1-) -> H+ + 1d-myo-inositol 1-phosphate(2-) + Diacylglycerol in the nucleus. phosphatidylinositol phospholipase C, nucleus, encoded by Plcb1.

Genes: Mtmr7, Phpt1, Mtmr1, Mtmr2, Tns2, Nt5dc3, Fig4, Plppr5, Nt5c, Sgpp1, Ctdspl2, Ptprq, Mtmr6, Dusp11, Ptpdc1, Plpp7, Sgpp2, Mtmr14, Inppl1, Pmpca, Inpp5f, Nt5m, Plpp6, Sacm1l, LOC100758361, LOC100753123, Pten, Minpp1, Itpk1, LOC100750926, Pip5k1a, Pip5kl1, Pip5k1c, Pigq, Pigh, Pigc, Pyurf, Piga, LOC100769454, Pigy, Pigl, Pigw, Ip6k2, Ppip5k2, Ip6k3, Ppip5k1, Ip6k1, Miox, LOC100758392, Nudt4, LOC103158569, Ippk, Inpp5d, Synj1, Inpp5j, Inpp5b, Inpp5e, Inpp5a, Inpp4a, Inpp4b, LOC100755639, Inpp1, Itpka, Itpkc, Itpkb, Impa1, Impa2, Isyna1, Synj2, Pip4k2b, Pip4k2a, Pikfyve, Pik3ca, Pik3cb, Pik3cd, Pik3r1, Pik3r2, LOC100774067, Pip4p1, Pip4p2, Inpp5k, Ocrl, Plcz1, Plcd3, Plcxd2, Plch1, Plce1, Plcg2, Plcb4, Plcb1, Plcb3, Plcg1, Plcl1, Plcd4, Plcb2, Plch2, Plcd1, Pik3cg, Pik3r5, Pik3r6, Pik3c2g, Pik3c2a, Pik3c2b, Pik3c3, Pip4k2c, Pik3r4

Subsystem: INOSITOL PHOSPHATE METABOLISM